Pathway: Alanine, aspartate and glutamate metabolism - Candidatus Portiera aleyrodidarum AF-CAI
KEGG pathway pli00250
Organism: Candidatus Portiera aleyrodidarum AF-CAI (Prokaryotes > Bacteria > other Gammaproteobacteria > Portiera)
Derived from the reference map by orthology, which does not show that the pathway is active here.
Class: Metabolism > Amino acid metabolism

Reactions:
* L-Glutamine => Ammonia + L-Glutamate. L-Glutamine + H2O <=> L-Glutamate + Ammonia (R00256, EC 6.3.5.5). Catalysed by carbamoyl-phosphate synthase large subunit: carB (PLF_012); carbamoyl-phosphate synthase small subunit: carA (PLF_013).
* L-Glutamine => Carbamoyl phosphate. 2 ATP + L-Glutamine + HCO3- + H2O <=> 2 ADP + Orthophosphate + L-Glutamate + Carbamoyl phosphate (R00575, EC 6.3.5.5). Catalysed by carbamoyl-phosphate synthase large subunit: carB; carbamoyl-phosphate synthase small subunit: carA.
* L-Aspartate => N-(L-Arginino)succinate. ATP + L-Citrulline + L-Aspartate <=> AMP + Diphosphate + N-(L-Arginino)succinate (R01954, EC 6.3.4.5). Catalysed by argininosuccinate synthase: argG (PLF_257).
* N-(L-Arginino)succinate => Fumarate. N-(L-Arginino)succinate <=> Fumarate + L-Arginine (R01086, EC 4.3.2.1). Catalysed by argininosuccinate lyase: argH (PLF_303).
